AGORA2 Escherichia coli E482: Bile acid metabolism
Organism: Escherichia coli E482
6 reactions and 2 genes.

1. 7-alpha-hydroxysteroid dehydrogenase
   Cholate + NAD+ <-> 3alpha,12alpha-Dihydroxy-7-oxo-5beta-cholanate + H+ + NADH  (cytosol)

2. 7-alpha hydroxysteroid dehydrogenase, NAD+ dependent, cholate specific, periplasmatic
   Cholate [periplasm] + NAD+ [cytosol] <-> 3alpha,12alpha-Dihydroxy-7-oxo-5beta-cholanate [periplasm] + H+ [cytosol] + NADH [cytosol]

3. 7-alpha hydroxysteroid dehydrogenase, NAD+ dependent, chenodeoxycholate specific, periplasmatic
   chenodeoxycholate [periplasm] + NAD+ [cytosol] <-> 7-Dehydrochenodeoxycholate [periplasm] + H+ [cytosol] + NADH [cytosol]

4. Glycodeoxycholate hydrolysis by bile salt hydrolase (EC 3.5.1.24), periplasmatic
   Glycodeoxycholic Acid + H2O -> deoxycholic acid + Glycine + H+  (periplasm)

5. rxn03289
   3alpha,7alpha,12alpha,24-Tetrahydroxy-5beta-cholestanoyl-CoA + NAD+ <-> 3alpha,7alpha,12alpha-trihydroxy-24-oxo-5beta-cholestan-26-oyl-CoA(4-) + H+ + NADH  (cytosol)
   Genes: ERDG_RS10495 or ERDG_RS00400

6. Taurodeoxycholate hydrolysis by bile salt hydrolase (EC 3.5.1.24), periplasmatic
   H2O + Taurodeoxycholic acid -> deoxycholic acid + Taurine  (periplasm)

Genes: ERDG_RS10495, ERDG_RS00400